One subsystem of YL31 (AGStecher/OMM12-Resource), a genome-scale metabolic model of Flavonifractor plautii: 13 reactions and 4 genes.

1. 5,10-methylenetetrahydrofolate:NADP+ oxidoreductase, EC 1.5.1.5
   NADP + 5-10-Methylenetetrahydrofolate <-> NADPH + 5-10-Methenyltetrahydrofolate  (cytosol)
   Genes: QQR05780_1

2. 5,10-Methenyltetrahydrofolate 5-hydrolase(decyclizing), EC 3.5.4.9
   H2O + 5-10-Methenyltetrahydrofolate <-> H+ + 10-Formyltetrahydrofolate  (cytosol)
   Genes: QQR05780_1

3. 5,10-Methylenetetrahydrofolate:dUMP C-methyltransferase, EC 2.1.1.45
   5-10-Methylenetetrahydrofolate + dUMP -> Dihydrofolate + dTMP  (cytosol)
   Genes: QQR07238_1

4. TMDSf, EC 2.1.1.45
   5-10-Methylenetetrahydrofolate + dUMP + FMNH2 <-> H+ + FMN + Tetrahydrofolate + dTMP  (cytosol)
   Genes: QQR07238_1

5. 5,6,7,8-Tetrahydrofolate:NAD+ oxidoreductase, EC 1.5.1.3, 1.5.1.4
   NAD + Tetrahydrofolate <-> H+ + NADH + Dihydrofolate  (cytosol)
   Genes: QQR05339_1

6. 5,6,7,8-Tetrahydrofolate:NADP+ oxidoreductase, EC 1.5.1.3, 1.5.1.4
   NADP + Tetrahydrofolate <-> H+ + NADPH + Dihydrofolate  (cytosol)
   Genes: QQR05339_1

7. Dihydrofolate:NAD+ oxidoreductase, EC 1.5.1.3, 1.5.1.4
   NAD + Dihydrofolate <-> H+ + NADH + Folate  (cytosol)
   Genes: QQR05339_1

8. Dihydrofolate:NADP+ oxidoreductase, EC 1.5.1.3, 1.5.1.4
   H+ + NADPH + Folate -> NADP + Dihydrofolate  (cytosol)
   Genes: QQR05339_1

9. 5,6,7,8-tetrahydrofolate:NADP+ oxidoreductase, EC 1.5.1.3, 1.5.1.4
   2 H+ + 2 NADPH + Folate -> 2 NADP + Tetrahydrofolate  (cytosol)
   Genes: QQR05339_1

10. 5,10-Methylenetetrahydrofolate:glycine hydroxymethyltransferase, EC 2.1.2.1
   H2O + Glycine + 5-10-Methylenetetrahydrofolate <-> L-Serine + Tetrahydrofolate  (cytosol)
   Genes: QQR07823_1

11. 5,10-methylenetetrahydromethanopterin:glycine hydroxymethyltransferase, EC 2.1.2.1
   L-Serine + H4MPT -> H2O + Glycine + 5,10-Methylenetetrahydromethanopterin  (cytosol)
   Genes: QQR07823_1 Closed in the default model.

12. 5,6,7,8-Tetrahydrofolate:NAD+ oxidoreductase, EC 1.5.1.3, 1.5.1.4
   2 H+ + 2 NADH + Folate -> 2 NAD + Tetrahydrofolate  (cytosol)
   Genes: QQR05339_1

13. 5-methyltetrahydropteroyltri-L-glutamate:L-selenohomocysteine Se-methyltransferase, EC 2.1.1.14
   5-Methyltetrahydropteroyltri-L-glutamate + Selenohomocysteine <-> Tetrahydropteroyltri-L-glutamate + Selenomethionine  (cytosol)

Genes: QQR05339_1, QQR07823_1, QQR05780_1, QQR07238_1

Subsystem: N10-formyl-tetrahydrofolate biosynthesis